One subsystem of Generated by homology with MetaCyc database (JunGeng/Microbiota-D3), a genome-scale metabolic model of Eubacterium ventriosum ATCC 27560: 4 reactions and 2 genes.

- inosine + phosphate <=> hypoxanthine + alpha-D-ribose-1-phosphate in the system. inosine phosphorylase (EC 2.4.2.1), encoded by NQ558_RS09350 [WP_005359388.1]. PMID 11337031.
- guanosine + phosphate <=> guanine + alpha-D-ribose-1-phosphate in the system. guanosine phosphorylase (EC 2.4.2.15, 2.4.2.1), encoded by NQ558_RS09350 [WP_005359388.1].
- alpha-D-ribose-1-phosphate <=> ribose-5-phosphate in the system. phosphodeoxyribomutase;alpha-D-ribose 1,5-phosphomutase (EC 5.4.2.7), encoded by NQ558_RS08160 [WP_005362820.1].
- phosphate + xanthosine => alpha-D-ribose-1-phosphate + xanthine in the system. xanthosine phosphorylase;purine nucleoside phosphorylase (EC 2.4.2.1), encoded by NQ558_RS09350 [WP_005359388.1]. PMID 11337031, 12180982.

Genes: NQ558_RS09350, NQ558_RS08160

Subsystem: purine ribonucleosides degradation